One subsystem of AGORA2 Clostridium botulinum A2 str Kyoto, a genome-scale metabolic model of Clostridium botulinum A2 str Kyoto, version 2.01: 11 reactions and 22 genes.

1. N-Acetyl-L-Aspartate Amidohydrolase, EC 3.5.1.15
   N-acetyl-L-aspartate(2-) + Water → Acetate + L-aspartate  (cytosol)
   Genes: CLM_RS06080

2. Argininosuccinate Synthase, EC 6.3.4.5
   L-aspartate + ATP + L-citrulline → AMP + N(omega)-(L-Arginino)succinate + proton + Diphosphate  (cytosol)
   Genes: 536232.3.2882_23.peg

3. Argininosuccinate Lyase, EC 4.3.2.1
   N(omega)-(L-Arginino)succinate ⇌ L-arginine + Fumarate  (cytosol)
   Genes: 536232.3.2542_25.peg or 536232.3.2881_26.peg

4. asparagine synthetase, EC 6.3.1.1
   L-aspartate + ATP + Ammonium → AMP + L-asparagine + proton + Diphosphate  (cytosol)
   Genes: 536232.3.1623.peg

5. L-Asparagine Amidohydrolase / Cyanoamino Acid Metabolism / Nitrogen Metabolism Ec:3.5.1.1 Ec:3.5.1.38
   L-asparagine + Water → L-aspartate + Ammonium  (cytosol)
   Genes: 536232.3.2668_15.peg

6. L-aspartate 4-carboxy-lyase (L-alanine-forming), EC 4.1.1.12
   L-aspartate + proton ⇌ L-alanine + Carbon dioxide  (cytosol)
   Genes: 536232.3.1215.peg

7. Alanine glyoxylate aminotransferase (irreversible), EC 2.6.1.44
   L-alanine + glyoxylate → Glycine + Pyruvate  (cytosol)
   Genes: (CLM_RS10605 or CLM_RS06040) and unknown gene

8. L-alanine dehydrogenase, EC 1.4.1.1
   L-alanine + Water + Nicotinamide adenine dinucleotide → proton + Nicotinamide adenine dinucleotide - reduced + Ammonium + Pyruvate  (cytosol)
   Genes: 536232.3.538.peg

9. Alanine Racemase, EC 5.1.1.1
   L-alanine ⇌ D-alanine  (cytosol)
   Genes: 536232.3.1778.peg or 536232.3.3651.peg

10. D-alanine--D-alanine ligase (EC 6.3.2.4)
   2 D-alanine + ATP → ADP + D-Alanyl-D-alanine + proton + hydrogenphosphate  (cytosol)

11. Aspartate Transaminase, EC 2.6.1.1
   2-Oxoglutarate + L-aspartate ⇌ L-glutamate + Oxaloacetate  (cytosol)
   Genes: 536232.3.1069.peg or 536232.3.1133.peg or 536232.3.2101.peg or 536232.3.2103.peg or 536232.3.2120.peg or 536232.3.2252.peg or 536232.3.2545.peg or 536232.3.3310.peg or 536232.3.477.peg or 536232.3.917.peg

Subsystem: Alanine and aspartate metabolism